One subsystem of bin51.fa_assembly.RAST.mdl (vicru93/Community-scale-metabolic-modelling-in-AD), a genome-scale metabolic model of an organism or community that the file does not name: 3 reactions and 2 genes.
The model file names no subsystems; reactions are grouped by the subsystem or pathway that their identifiers have in BiGG, VMH, KEGG or MetaCyc, so a group may be only a fragment of its pathway.

1. Inorganic phosphate transporter, EC 2.A.20.-.-
   Phosphate [cytosol] + H+ [cytosol] => Phosphate [extracellular space] + H+ [extracellular space]
   Genes: bin51.fa_assembly.RAST.CDS.970 and bin51.fa_assembly.RAST.CDS.970_mRNA
   MetaNetX MNXR102872

2. H2Ot5
   H2O [extracellular space] <=> H2O [cytosol]
   MetaNetX MNXR98641

3. ethanol transport via diffusion (extracellular to periplasm)
   Ethanol [cytosol] <=> Ethanol [extracellular space]
   MetaNetX MNXR97980

Genes: bin51.fa_assembly.RAST.CDS.970, bin51.fa_assembly.RAST.CDS.970_mRNA

Subsystem: Transport, Mitochondrial